AGORA2 Streptococcus pneumoniae SPN033038: Heme synthesis
Organism: Streptococcus pneumoniae SPN033038
7 reactions and 2 genes.

1. Ferrochelatase, Cytosol
   Fe2+ + Protoporphyrin -> 2 H+ + Protoheme  (cytosol)
   Genes: SPN033038_RS11425

2. glutamate-1-semialdehyde aminotransferase, EC 5.4.3.8
   L-Glutamate 1-semialdehyde <-> 5-Amino-4-oxopentanoate  (cytosol)

3. Porphobilinogen Synthase, EC 4.2.1.24
   2 5-Amino-4-oxopentanoate -> 2 H2O + H+ + Porphobilinogen  (cytosol)

4. Hydroxymethylbilane Synthase, EC 2.5.1.61, 4.3.1.8
   H2O + 4 Porphobilinogen -> Hydroxymethylbilane + 4 Ammonium  (cytosol)

5. Uroporphyrinogen-Iii Synthase, EC 4.2.1.75
   Hydroxymethylbilane -> H2O + Uroporphyrinogen III  (cytosol)

6. Uroporphyrinogen Decarboxylase (Uroporphyrinogen Iii), EC 4.1.1.37
   4 H+ + Uroporphyrinogen III -> 4 CO2 + Coproporphyrinogen III  (cytosol)

7. Coproporphyrinogen Oxidase (O2 Required), EC 1.3.3.3
   Coproporphyrinogen III + 2 H+ + O2 -> 2 CO2 + 2 H2O + Protoporphyrinogen IX  (cytosol)
   Genes: SPN033038_RS01775

Genes: SPN033038_RS01775, SPN033038_RS11425